Transport in [Clostridium] sp. CAG:452 (metagenomic species pangenome msp_0645)
Subsystem of Gut microbiome atlas model msp_0645, a genome-scale metabolic model of [Clostridium] sp. CAG:452 (metagenomic species pangenome msp_0645). It holds 154 reactions.
The model file names no subsystems; reactions are grouped by the subsystem or pathway that their identifiers have in BiGG, VMH, KEGG or MetaCyc, so a group may be only a fragment of its pathway.

1. cytochrome-c oxidase (2 protons translocated), EC 1.9.3.1
   0.5 O2 [cytosol] + 4 H+ [cytosol] + 2 Cytochrome c2+ [cytosol] → H2O [cytosol] + 2 Cytochrome c3+ [cytosol] + 2 H+ [extracellularC]

2. t_Cl
   Cl- [boundary] ⇌ Cl- [cytosol]

3. t_Sulfate
   Sulfate [boundary] ⇌ Sulfate [cytosol]

4. t_Cu2+
   Cu2+ [boundary] ⇌ Cu2+ [cytosol]

5. t_Mg
   Mg [boundary] ⇌ Mg [cytosol]

6. t_Ca2+
   Ca2+ [boundary] ⇌ Ca2+ [cytosol]

7. t_NH3
   NH3 [boundary] ⇌ NH3 [cytosol]

8. t_H2O
   H2O [boundary] ⇌ H2O [cytosol]

9. t_Biomass
   Biomass [boundary] ⇌ Biomass [cytosol]

10. t_Butyrate
   Butyrate [boundary] ⇌ Butyrate [cytosol]

11. t_D-Lactate
   D-Lactate [boundary] ⇌ D-Lactate [cytosol]

12. t_Ethanol
   Ethanol [boundary] ⇌ Ethanol [cytosol]

13. t_Formate
   Formate [boundary] ⇌ Formate [cytosol]

14. t_H2
   H2 [boundary] ⇌ H2 [cytosol]

15. t_Nitrite
   Nitrite [boundary] ⇌ Nitrite [cytosol]

16. t_Phosphate
   Phosphate [boundary] ⇌ Phosphate [cytosol]

17. t_Propionate
   Propionate [boundary] ⇌ Propionate [cytosol]

18. t_O2
   O2 [boundary] ⇌ O2 [cytosol]

19. t_D-Glucose
   D-Glucose [boundary] ⇌ D-Glucose [cytosol]

20. t_CO2
   CO2 [boundary] ⇌ CO2 [cytosol]

21. t_Acetate
   Acetate [boundary] ⇌ Acetate [cytosol]

22. t_Succinate
   Succinate [boundary] ⇌ Succinate [cytosol]

23. t_(S,S)-2,3-Butanediol
   (S,S)-2,3-Butanediol [boundary] ⇌ (S,S)-2,3-Butanediol [cytosol]

24. t_BDOH
   BDOH [boundary] ⇌ BDOH [cytosol]

25. t_H2S
   H2S [boundary] ⇌ H2S [cytosol]

26. t_Fe2
   Fe2+ [boundary] ⇌ Fe2+ [cytosol]

27. t_fe3
   fe3 [boundary] ⇌ fe3 [cytosol]

28. t_Acetaldehyde
   Acetaldehyde [boundary] ⇌ Acetaldehyde [cytosol]

29. t_Adenosine
   Adenosine [boundary] ⇌ Adenosine [cytosol]

30. t_AMP
   AMP [boundary] ⇌ AMP [cytosol]

31. t_Amylotriose
   Amylotriose [boundary] ⇌ Amylotriose [cytosol]

32. t_Choline
   Choline [boundary] ⇌ Choline [cytosol]

33. t_Cytidine
   Cytidine [boundary] ⇌ Cytidine [cytosol]

34. t_Cytosine
   Cytosine [boundary] ⇌ Cytosine [cytosol]

35. t_DAlanine
   D-Alanine [boundary] ⇌ D-Alanine [cytosol]

36. t_Deoxyadenosine
   Deoxyadenosine [boundary] ⇌ Deoxyadenosine [cytosol]

37. t_Deoxycytidine
   Deoxycytidine [boundary] ⇌ Deoxycytidine [cytosol]

38. t_Deoxyguanosine
   Deoxyguanosine [boundary] ⇌ Deoxyguanosine [cytosol]

39. t_Deoxyinosine
   Deoxyinosine [boundary] ⇌ Deoxyinosine [cytosol]

40. t_Deoxyuridine
   Deoxyuridine [boundary] ⇌ Deoxyuridine [cytosol]

41. t_DRibose
   D-Ribose [boundary] ⇌ D-Ribose [cytosol]

42. t_DSerine
   D-Serine [boundary] ⇌ D-Serine [cytosol]

43. t_Glycerol
   Glycerol [boundary] ⇌ Glycerol [cytosol]

44. t_GSH
   GSH [boundary] ⇌ GSH [cytosol]

45. t_Guanine
   Guanine [boundary] ⇌ Guanine [cytosol]

46. t_H2S2O3
   H2S2O3 [boundary] ⇌ H2S2O3 [cytosol]

47. t_Heme
   Heme [boundary] ⇌ Heme [cytosol]

48. t_Homocysteine
   Homocysteine [boundary] ⇌ Homocysteine [cytosol]

49. t_HYXN
   HYXN [boundary] ⇌ HYXN [cytosol]

50. t_Inosine
   Inosine [boundary] ⇌ Inosine [cytosol]

51. t_LACT
   LACT [boundary] ⇌ LACT [cytosol]

52. t_LAlanine
   L-Alanine [boundary] ⇌ L-Alanine [cytosol]

53. t_LArabinose
   L-Arabinose [boundary] ⇌ L-Arabinose [cytosol]

54. t_LArginine
   L-Arginine [boundary] ⇌ L-Arginine [cytosol]

55. t_LAsparagine
   L-Asparagine [boundary] ⇌ L-Asparagine [cytosol]

56. t_LAspartate
   L-Aspartate [boundary] ⇌ L-Aspartate [cytosol]

57. t_LCysteine
   L-Cysteine [boundary] ⇌ L-Cysteine [cytosol]

58. t_LGlutamate
   L-Glutamate [boundary] ⇌ L-Glutamate [cytosol]

59. t_LGlutamine
   L-Glutamine [boundary] ⇌ L-Glutamine [cytosol]

60. t_LHistidine
   L-Histidine [boundary] ⇌ L-Histidine [cytosol]

61. t_LInositol
   L-Inositol [boundary] ⇌ L-Inositol [cytosol]

62. t_LIsoleucine
   L-Isoleucine [boundary] ⇌ L-Isoleucine [cytosol]

63. t_LLeucine
   L-Leucine [boundary] ⇌ L-Leucine [cytosol]

64. t_LLysine
   L-Lysine [boundary] ⇌ L-Lysine [cytosol]

65. t_LMethionine
   L-Methionine [boundary] ⇌ L-Methionine [cytosol]

66. t_LPhenylalanine
   L-Phenylalanine [boundary] ⇌ L-Phenylalanine [cytosol]

67. t_LThreonine
   L-Threonine [boundary] ⇌ L-Threonine [cytosol]

68. t_LTryptophan
   L-Tryptophan [boundary] ⇌ L-Tryptophan [cytosol]

69. t_LTyrosine
   L-Tyrosine [boundary] ⇌ L-Tyrosine [cytosol]

70. t_LValine
   L-Valine [boundary] ⇌ L-Valine [cytosol]

71. t_Maltose
   Maltose [boundary] ⇌ Maltose [cytosol]

72. t_Niacin
   Niacin [boundary] ⇌ Niacin [cytosol]

73. t_Ornithine
   Ornithine [boundary] ⇌ Ornithine [cytosol]

74. t_PPi
   PPi [boundary] ⇌ PPi [cytosol]

75. t_Pyridoxol
   Pyridoxol [boundary] ⇌ Pyridoxol [cytosol]

76. t_XAN
   XAN [boundary] ⇌ XAN [cytosol]

77. t_5Deoxyadenosine
   5'-Deoxyadenosine [boundary] ⇌ 5'-Deoxyadenosine [cytosol]

78. t_Acetoacetate
   Acetoacetate [boundary] ⇌ Acetoacetate [cytosol]

79. t_Calomide
   Calomide [boundary] ⇌ Calomide [cytosol]

80. t_Cbl
   Cbl [boundary] ⇌ Cbl [cytosol]

81. t_CysGly
   Cys-Gly [boundary] ⇌ Cys-Gly [cytosol]

82. t_Dulcose
   Dulcose [boundary] ⇌ Dulcose [cytosol]

83. t_Glycine
   Glycine [boundary] ⇌ Glycine [cytosol]

84. t_Glycolaldehyde
   Glycolaldehyde [boundary] ⇌ Glycolaldehyde [cytosol]

85. t_LProline
   L-Proline [boundary] ⇌ L-Proline [cytosol]

86. t_Maltohexaose
   Maltohexaose [boundary] ⇌ Maltohexaose [cytosol]

87. t_Methanol
   Methanol [boundary] ⇌ Methanol [cytosol]

88. t_NAcetylDglucosamine
   N-Acetyl-D-glucosamine [boundary] ⇌ N-Acetyl-D-glucosamine [cytosol]

89. t_PM
   PM [boundary] ⇌ PM [cytosol]

90. t_Putrescine
   Putrescine [boundary] ⇌ Putrescine [cytosol]

91. t_Pyridoxal
   Pyridoxal [boundary] ⇌ Pyridoxal [cytosol]

92. t_Riboflavin
   Riboflavin [boundary] ⇌ Riboflavin [cytosol]

93. t_Sorbitol
   Sorbitol [boundary] ⇌ Sorbitol [cytosol]

94. t_Spermidine
   Spermidine [boundary] ⇌ Spermidine [cytosol]

95. t_Sucrose
   Sucrose [boundary] ⇌ Sucrose [cytosol]

96. t_Thiamin
   Thiamin [boundary] ⇌ Thiamin [cytosol]

97. t_Thymidine
   Thymidine [boundary] ⇌ Thymidine [cytosol]

98. t_Thyminose
   Thyminose [boundary] ⇌ Thyminose [cytosol]

99. t_Uracil
   Uracil [boundary] ⇌ Uracil [cytosol]

100. t_Uridine
   Uridine [boundary] ⇌ Uridine [cytosol]

101. t_Mn2+
   Mn2+ [boundary] ⇌ Mn2+ [cytosol]

102. t_Fumarate
   Fumarate [boundary] ⇌ Fumarate [cytosol]

103. t_Adenine
   Adenine [boundary] ⇌ Adenine [cytosol]

104. t_Nicotinamide
   Nicotinamide [boundary] ⇌ Nicotinamide [cytosol]

105. t_4-Hydroxybenzoate
   4-Hydroxybenzoate [boundary] ⇌ 4-Hydroxybenzoate [cytosol]

106. t_Co2+
   Co2+ [boundary] ⇌ Co2+ [cytosol]

107. t_D-Glutamate
   D-Glutamate [boundary] ⇌ D-Glutamate [cytosol]

108. t_Chorismate
   Chorismate [boundary] ⇌ Chorismate [cytosol]

109. t_Folate
   Folate [boundary] ⇌ Folate [cytosol]

110. t_N-Acetyl-D-mannosamine
   N-Acetyl-D-mannosamine [boundary] ⇌ N-Acetyl-D-mannosamine [cytosol]

111. t_Siroheme
   Siroheme [boundary] ⇌ Siroheme [cytosol]

112. t_Selenate
   Selenate [boundary] ⇌ Selenate [cytosol]

113. t_Menaquinone 7
   Menaquinone 7 [boundary] ⇌ Menaquinone 7 [cytosol]

114. NADH dehydrogenase (menaquinone-7 & 4 protons), EC 1.6.5.3
   NADH [cytosol] + 5 H+ [cytosol] + Menaquinone 7 [cytosol] → NAD [cytosol] + mql7 [cytosol] + 4 H+ [extracellularC]

115. NADH dehydrogenase (Menaquinone 7 & 2 protons)
   NADH [cytosol] + 3 H+ [cytosol] + Menaquinone 7 [cytosol] → NAD [cytosol] + mql7 [cytosol] + 2 H+ [extracellularC]

116. t_2-Demethylmenaquinone 8
   2-Demethylmenaquinone 8 [boundary] ⇌ 2-Demethylmenaquinone 8 [cytosol]

117. NADH dehydrogenase (demethylmenaquinone-8 & 3 protons) (periplasm), EC 1.6.5.3
   NADH [cytosol] + 2-Demethylmenaquinone 8 [cytosol] + H+ [extracellularC] → NAD [cytosol] + 2-Demethylmenaquinol 8 [cytosol]

118. NADH dehydrogenase (demethylmenaquinone-8 & 2.8 protons), EC 1.6.5.3
   NADH [cytosol] + 3.8 H+ [cytosol] + 2-Demethylmenaquinone 8 [cytosol] → NAD [cytosol] + 2-Demethylmenaquinol 8 [cytosol] + 2.8 H+ [extracellularC]

119. t_Menaquinone 8
   Menaquinone 8 [boundary] ⇌ Menaquinone 8 [cytosol]

120. NADH dehydrogenase (menaquinone-8 & 3 protons) (periplasm), EC 1.6.5.3
   NADH [cytosol] + 4 H+ [cytosol] + Menaquinone 8 [cytosol] → NAD [cytosol] + Menaquinol 8 [cytosol] + 3 H+ [extracellularC]

121. NADH dehydrogenase (menaquinone-8 & 2 protons), EC 1.6.5.3
   NADH [cytosol] + 3 H+ [cytosol] + Menaquinone 8 [cytosol] → NAD [cytosol] + Menaquinol 8 [cytosol] + 2 H+ [extracellularC]

122. t_Ubiquinone-8
   Ubiquinone-8 [boundary] ⇌ Ubiquinone-8 [cytosol]

123. t_2-Oxobutyrate
   2-Oxobutyrate [boundary] ⇌ 2-Oxobutyrate [cytosol]

124. t_3MOP
   3MOP [boundary] ⇌ 3MOP [cytosol]

125. t_Neu5Ac
   Neu5Ac [boundary] ⇌ Neu5Ac [cytosol]

126. t_Glycerol-3-phosphate
   Glycerol-3-phosphate [boundary] ⇌ Glycerol-3-phosphate [cytosol]

127. t_H+
   H+ [boundary] ⇌ H+ [cytosol]

128. t_indol
   indol [boundary] ⇌ indol [cytosol]

129. t_Nicotinamide ribonucleotide
   Nicotinamide ribonucleotide [boundary] ⇌ Nicotinamide ribonucleotide [cytosol]

130. t_PAN
   PAN [boundary] ⇌ PAN [cytosol]

131. t_Pyridoxal phosphate
   Pyridoxal phosphate [boundary] ⇌ Pyridoxal phosphate [cytosol]

132. t_Zn2+
   Zn2+ [boundary] ⇌ Zn2+ [cytosol]

133. t_1,2-Diacyl-sn-glycerol dioctadecanoyl
   1,2-Diacyl-sn-glycerol dioctadecanoyl [boundary] ⇌ 1,2-Diacyl-sn-glycerol dioctadecanoyl [cytosol]

134. t_meso-2,6-Diaminopimelate
   meso-2,6-Diaminopimelate [boundary] ⇌ meso-2,6-Diaminopimelate [cytosol]

135. t_L-Serine
   L-Serine [boundary] ⇌ L-Serine [cytosol]

136. t_D-Fructose
   D-Fructose [boundary] ⇌ D-Fructose [cytosol]

137. t_D-Mannose
   D-Mannose [boundary] ⇌ D-Mannose [cytosol]

138. t_beta D-Galactose
   beta D-Galactose [boundary] ⇌ beta D-Galactose [cytosol]

139. t_L-Fucose
   L-Fucose [boundary] ⇌ L-Fucose [cytosol]

140. t_Arabinan
   Arabinan [boundary] ⇌ Arabinan [cytosol]

141. t_Starch
   Starch [boundary] ⇌ Starch [cytosol]

142. t_octanoate
   octanoate [boundary] ⇌ octanoate [cytosol]

143. t_Melibiose
   Melibiose [boundary] ⇌ Melibiose [cytosol]

144. t_Amylose
   Amylose [boundary] ⇌ Amylose [cytosol]

145. t_Raffinose_Melitose
   Melitose [boundary] ⇌ Melitose [cytosol]

146. t_Isovaleric_acid
   Isovaleric acid [boundary] ⇌ Isovaleric acid [cytosol]

147. t_H2O2
   H2O2 [boundary] ⇌ H2O2 [cytosol]

148. t_Nitric_oxide
   NO [boundary] ⇌ NO [cytosol]

149. NADH dehydrogenase (ubiquinone-8 & 3 protons) (periplasm), EC 1.6.5.3
   NADH [cytosol] + 4 H+ [cytosol] + Ubiquinone-8 [cytosol] → NAD [cytosol] + Ubiquinol-8 [cytosol] + 3 H+ [extracellularC]

150. NADH:ubiquinone oxidoreductase, EC 1.6.5.3, 1.6.99.3
   QH2 [cytosol] → Q [cytosol] + 2 H+ [extracellularC]

151. NADH dehydrogenase (ubiquinone-8 & 4 protons), EC 1.6.5.3
   NADH [cytosol] + 5 H+ [cytosol] + Ubiquinone-8 [cytosol] → NAD [cytosol] + Ubiquinol-8 [cytosol] + 4 H+ [extracellularC]

152. NADH dehydrogenase (methylmenaquinone-7 & 4 protons), EC 1.6.5.3
   NADH [cytosol] + 5 H+ [cytosol] + methylmenaquinone 7 [cytosol] → NAD [cytosol] + methymenaquinol 7 [cytosol] + 4 H+ [extracellularC]

153. NADH dehydrogenase (ubiquinone-8 & 3.5 protons), EC 1.6.5.3
   NADH [cytosol] + 4.5 H+ [cytosol] + Ubiquinone-8 [cytosol] → NAD [cytosol] + Ubiquinol-8 [cytosol] + 3.5 H+ [extracellularC]

154. t_Sulfite
   Sulfite [boundary] ⇌ Sulfite [cytosol]